Phosphotransferase system (PTS) - Pseudomonas putida F1
KEGG pathway ppf02060
Organism: Pseudomonas putida F1 (Prokaryotes > Bacteria > other Gammaproteobacteria > Pseudomonas)
The steps and any description are KEGG's general ones. This genome's genes are matched to them by orthology.
Class: Environmental Information Processing > Membrane transport

The phosphoenolpyruvate (PEP)-dependent phosphotransferase system (PTS) is a major mechanism used by bacteria for uptake of carbohydrates, particularly hexoses, hexitols, and disaccharides, where the source of energy is from PEP. The PTS consists of two general components, enzyme I (EI) and histidine phosphocarrier protein (HPr), and of membrane-bound sugar specific permeases (enzymes II). Each enzyme II (EII) complex consists of one or two hydrophobic integral membrane domains (domains C and D) and two hydrophilic domains (domains A and B). EII complexes may exist as distinct proteins or as a single multidomain protein. The PTS catalyzes the uptake of carbohydrates and their conversion into their respective phosphoesters during transport. There are four successive phosphoryl transfers in the PTS. Initial autophosphorylation of EI, using PEP as a substrate, is followed by transfer of the phosphoryl group from EI to HPr. EIIA catalyzes the self-phosphoryl transfer from HPr after which the phosphoryl group is transferred to histidine or cysteine residues of EIIB. The sugar is transported through the membrane-bound EIIC and is phosphorylated by the appropriate sugar-specific EIIB.

## Interactions and regulation (reference wiring, genes placed by orthology)
- Key: -> activation, -| inhibition, => induced expression, =| repressed expression, --- binding, -+- dissociation, ..> indirect effect, -/- lost interaction, ... state change.
- Pput_0816 [fruB] -> Pput_0818 [fruA] (phosphorylation)
- Pput_0817 [fruK] is linked to beta-D-Fructose 1,6-bisphosphate (relation type not given)
- Pput_5052 [ptsP] -> Pput_0987 [ptsO] (phosphorylation)
- Pput_0987 [ptsO] -> Pput_0989 [ptsN] (phosphorylation)
- Nitrogen is linked to Pput_0989 [ptsN] (relation type not given)

## Genes
- Pput_0816: Phosphocarrier protein HPr / PTS system D-fructose-specific IIA component (F1P-forming), Frc family [K23993; EC 2.7.3.9, 2.7.1.202]
- Pput_0818: PTS system D-fructose-specific IIB component (F1P-forming), Frc family / PTS system D-fructose-specific IIC component (F1P-forming), Frc family [K02770; EC 2.7.1.202]
- Pput_0817: 1-phosphofructokinase [K00882; EC 2.7.1.56]
- Pput_5052: PTSINtr with GAF domain, PtsP [K08484; EC 2.7.3.9]
- Pput_0987: Phosphotransferase system, phosphocarrier protein HPr [K08485]
- Pput_0989: PTS IIA-like nitrogen-regulatory protein PtsN [K02806; EC 2.7.1.-]

## Compounds on the reference map, across all species
Pyruvate; D-Glucose; Ascorbate; Phosphoenolpyruvate; Sucrose; D-Glucose 6-phosphate; D-Fructose; N-Acetyl-D-glucosamine; D-Mannose; Cellobiose; Maltose; Lactose; D-Mannose 6-phosphate; D-Glucosamine; D-Glucosamine 6-phosphate; N-Acetyl-D-glucosamine 6-phosphate; Mannitol; D-Mannitol 1-phosphate; alpha,alpha'-Trehalose 6-phosphate; Nitrogen; D-Sorbitol; beta-D-Glucoside; alpha,alpha-Trehalose; D-Fructose 1-phosphate; Sorbitol 6-phosphate; N-Acetyl-D-galactosamine; Phospho-beta-D-glucoside; Salicin; Sorbose; Galactitol; D-Galactosamine; N-Acetylmuramate; Sorbose 1-phosphate; Lactose 6'-phosphate; Maltose 6-phosphate; Arbutin; Arbutin 6-phosphate; Salicin 6-phosphate; Galactitol 1-phosphate; N-Acetyl-D-galactosamine 6-phosphate; D-Galactosamine 6-phosphate; 2-O-(alpha-D-Mannosyl)-D-glycerate; L-Ascorbate 6-phosphate; Sucrose 6-phosphate; N-Acetylmuramic acid 6-phosphate; 2-O-(6-Phospho-alpha-mannosyl)-D-glycerate
